ModelinRefCondition_fadh2_c (bgoli/cbmpy-dev): Galactolipids metabolism
Organism: an organism or community that the file does not name
23 reactions.
The model file names no subsystems; reactions are grouped by the subsystem or pathway that their identifiers have in BiGG, VMH, KEGG or MetaCyc, so a group may be only a fragment of its pathway.

1. Phosphatidate phosphatase (n-C18_3)
   H2O + 1,2-dioctadec-6-9-12-trienoyl-sn-glycerol 3-phosphate => Phosphate + 1,2-Diacyl-sn-glycerol (dioctadec-6-9-12-trienoyl, n-C18_3)  (cytosol)

2. UDPgalactose_1,2-diacylglycerol 3-beta-D-galactosyltransferase (n-C18_3)
   UDPgalactose + 1,2-Diacyl-sn-glycerol (dioctadec-6-9-12-trienoyl, n-C18_3) => H+ + UDP + 1,2-Diacyl-3-beta-D-galactosyl-sn-glycerol (n-C18_3)  (cytosol)

3. digalactosyldiacylglycerol synthase (n-C18_3)
   UDPgalactose + 1,2-Diacyl-3-beta-D-galactosyl-sn-glycerol (n-C18_3) => UDP + Digalactosyl-diacylglycerol(n-C18_3)  (cytosol)

4. Phosphatidate phosphatase (n-C18_1)
   H2O + 1,2-dioctadec-9-enoyl-sn-glycerol 3-phosphate => Phosphate + 1,2-Diacyl-sn-glycerol (dioctadec-9-enoyl, n-C18_1)  (cytosol)

5. UDPgalactose_1,2-diacylglycerol 3-beta-D-galactosyltransferase (n-C18_1)
   UDPgalactose + 1,2-Diacyl-sn-glycerol (dioctadec-9-enoyl, n-C18_1) => H+ + UDP + 1,2-Diacyl-3-beta-D-galactosyl-sn-glycerol (n-C18_1)  (cytosol)

6. digalactosyldiacylglycerol synthase (n-C18_1)
   UDPgalactose + 1,2-Diacyl-3-beta-D-galactosyl-sn-glycerol (n-C18_1) => UDP + Digalactosyl-diacylglycerol(n-C18_1)  (cytosol)

7. Phosphatidate phosphatase (n-C18_4)
   H2O + 1,2-dioctadec-6-9-12-15-tetraenoyl-sn-glycerol 3-phosphate => Phosphate + 1,2-Diacyl-sn-glycerol (dioctadec-6-9-12-15-tetraenoyl, n-C18_4)  (cytosol)

8. UDPgalactose_1,2-diacylglycerol 3-beta-D-galactosyltransferase (n-C18_4)
   UDPgalactose + 1,2-Diacyl-sn-glycerol (dioctadec-6-9-12-15-tetraenoyl, n-C18_4) => H+ + UDP + 1,2-Diacyl-3-beta-D-galactosyl-sn-glycerol (n-C18_4)  (cytosol)

9. digalactosyldiacylglycerol synthase (n-C18_4)
   UDPgalactose + 1,2-Diacyl-3-beta-D-galactosyl-sn-glycerol (n-C18_4) => UDP + Digalactosyl-diacylglycerol(n-C18_4)  (cytosol)

10. Phosphatidate phosphatase (n-C18_2)
   H2O + 1,2-dioctadec-9-12-dienoyl-sn-glycerol 3-phosphate => Phosphate + 1,2-Diacyl-sn-glycerol (dioctadec-9-12-dienoyl, n-C18_2)  (cytosol)

11. UDPgalactose_1,2-diacylglycerol 3-beta-D-galactosyltransferase (n-C18_2)
   UDPgalactose + 1,2-Diacyl-sn-glycerol (dioctadec-9-12-dienoyl, n-C18_2) => H+ + UDP + 1,2-Diacyl-3-beta-D-galactosyl-sn-glycerol (n-C18_2)  (cytosol)

12. digalactosyldiacylglycerol synthase (n-C18_2)
   UDPgalactose + 1,2-Diacyl-3-beta-D-galactosyl-sn-glycerol (n-C18_2) => UDP + Digalactosyl-diacylglycerol(n-C18_2)  (cytosol)

13. UDPgalactose_1,2-diacylglycerol 3-beta-D-galactosyltransferase (n-C16_0)
   UDPgalactose + 1,2-Diacyl-sn-glycerol (dihexadecanoyl, n-C16_0) => H+ + 1,2-Diacyl-3-beta-D-galactosyl-sn-glycerol (n-C16) + UDP  (cytosol)

14. digalactosyldiacylglycerol synthase (n-C16_0)
   UDPgalactose + 1,2-Diacyl-3-beta-D-galactosyl-sn-glycerol (n-C16) => Digalactosyl-diacylglycerol(n-C16) + UDP  (cytosol)

15. UDPgalactose_1,2-diacylglycerol 3-beta-D-galactosyltransferase (n-C16_1)
   UDPgalactose + 1,2-Diacyl-sn-glycerol (dihexadec-9-enoyl, n-C16_1) => H+ + UDP + 1,2-Diacyl-3-beta-D-galactosyl-sn-glycerol (n-C16_1)  (cytosol)

16. digalactosyldiacylglycerol synthase (n-C16_1)
   UDPgalactose + 1,2-Diacyl-3-beta-D-galactosyl-sn-glycerol (n-C16_1) => UDP + Digalactosyl-diacylglycerol(n-C16_1)  (cytosol)

17. UDPgalactose_1,2-diacylglycerol 3-beta-D-galactosyltransferase (n-C18_1)
   UDPgalactose + 1,2-Diacyl-sn-glycerol (dioctadec-11-enoyl, n-C18_1) => H+ + UDP + 1,2-Diacyl-3-beta-D-galactosyl-sn-glycerol (n-C18_1)  (cytosol)

18. digalactosyldiacylglycerol synthase (n-C18_1)
   UDPgalactose + 1,2-Diacyl-3-beta-D-galactosyl-sn-glycerol (n-C18_1) => UDP + Digalactosyl-diacylglycerol(n-C18_1)  (cytosol)

19. UDPgalactose_1,2-diacylglycerol 3-beta-D-galactosyltransferase (n-C18_0)
   UDPgalactose + 1,2-Diacyl-sn-glycerol (dioctadecanoyl, n-C18_0) => H+ + UDP + 1,2-Diacyl-3-beta-D-galactosyl-sn-glycerol (n-C18_0)  (cytosol)

20. digalactosyldiacylglycerol synthase (n-C18_0)
   UDPgalactose + 1,2-Diacyl-3-beta-D-galactosyl-sn-glycerol (n-C18_0) => UDP + Digalactosyl-diacylglycerol(n-C18_0)  (cytosol)

21. Phosphatidate phosphatase (n-C18_3)
   H2O + 1,2-dioctadec-9-12-15-trienoyl-sn-glycerol 3-phosphate => Phosphate + 1,2-Diacyl-sn-glycerol (dioctadec-9-12-15-trienoyl, n-C18_3)  (cytosol)

22. UDPgalactose_1,2-diacylglycerol 3-beta-D-galactosyltransferase (n-C18_3)
   UDPgalactose + 1,2-Diacyl-sn-glycerol (dioctadec-9-12-15-trienoyl, n-C18_3) => H+ + UDP + 1,2-Diacyl-3-beta-D-galactosyl-sn-glycerol (n-C18_3)  (cytosol)

23. digalactosyldiacylglycerol synthase (n-C18_3)
   UDPgalactose + 1,2-Diacyl-3-beta-D-galactosyl-sn-glycerol (n-C18_3) => UDP + Digalactosyl-diacylglycerol(n-C18_3)  (cytosol)